Pathway: Biosynthesis of secondary metabolites - Cronobacter turicensis (part 2 of 3)
KEGG pathway ctu01110
Organism: Cronobacter turicensis (Prokaryotes > Bacteria > Enterobacteria > Cronobacter)
The steps and any description are KEGG's general ones. This genome's genes are matched to them by orthology.

[Ubiquinone biosynthesis, prokaryotes, chorismate (+ polyprenyl-PP) => ubiquinol (module M00117, partly present)]
Step 1: Chorismate <=> 4-Hydroxybenzoate. Reaction R01302. No gene is listed for this step.
Step 2: 4-Hydroxybenzoate + all-trans-Polyprenyl diphosphate <=> 4-Hydroxy-3-polyprenylbenzoate. all-trans-Polyprenyl diphosphate + 4-Hydroxybenzoate <=> 4-Hydroxy-3-polyprenylbenzoate + Diphosphate (R05000, EC 2.5.1.39). Catalysed by 4-hydroxybenzoate polyprenyltransferase: ubiA (CTU_37750).
Step 3: 4-Hydroxy-3-polyprenylbenzoate <=> 2-Polyprenylphenol. 2-Polyprenylphenol + CO2 <=> 4-Hydroxy-3-polyprenylbenzoate (R04985, EC 4.1.1.98). Catalysed by 4-hydroxy-3-polyprenylbenzoate decarboxylase: ubiD (CTU_02730); flavin prenyltransferase: ubiX (CTU_29390), pad1 (CTU_33080).
Step 4: 2-Polyprenylphenol <=> 2-Polyprenyl-6-hydroxyphenol. 2-Polyprenylphenol + NADPH + H+ + Oxygen <=> 2-Polyprenyl-6-hydroxyphenol + NADP+ + H2O (R08768, EC 1.14.13.240). Catalysed by 2-polyprenylphenol 6-hydroxylase: visC (CTU_34560).
Step 5: 2-Polyprenyl-6-hydroxyphenol <=> 2-Polyprenyl-6-methoxyphenol. 2-Polyprenyl-6-hydroxyphenol + S-Adenosyl-L-methionine <=> 2-Polyprenyl-6-methoxyphenol + S-Adenosyl-L-homocysteine (R08769, EC 2.1.1.222). Catalysed by 2-polyprenyl-6-hydroxyphenyl methylase / 3-demethylubiquinone-9 3-methyltransferase: ubiG (CTU_28770).
Step 6: 2-Polyprenyl-6-methoxyphenol <=> 2-Methoxy-6-all-trans-polyprenyl-1,4-benzoquinol. 2-Polyprenyl-6-methoxyphenol + Oxygen <=> 2-Methoxy-6-all-trans-polyprenyl-1,4-benzoquinol + H2O (R12658, EC 1.14.13.-). Catalysed by 2-octaprenyl-6-methoxyphenol hydroxylase: ubiH (CTU_34570).
Step 7: 2-Methoxy-6-all-trans-polyprenyl-1,4-benzoquinol <=> 5-Methoxy-2-methyl-3-(all-trans-polyprenyl)benzene-1,4-diol. S-Adenosyl-L-methionine + 2-Methoxy-6-all-trans-polyprenyl-1,4-benzoquinol <=> S-Adenosyl-L-homocysteine + 5-Methoxy-2-methyl-3-(all-trans-polyprenyl)benzene-1,4-diol (R09737, EC 2.1.1.201). Catalysed by demethylmenaquinone methyltransferase / 2-methoxy-6-polyprenyl-1,4-benzoquinol methylase: ubiE.
Step 8: 5-Methoxy-2-methyl-3-(all-trans-polyprenyl)benzene-1,4-diol <=> 3-Demethylubiquinol. 5-Methoxy-2-methyl-3-(all-trans-polyprenyl)benzene-1,4-diol + Reduced acceptor + Oxygen <=> 3-Demethylubiquinol + Acceptor + H2O (R12067, EC 1.14.99.60). Catalysed by 3-demethoxyubiquinol 3-hydroxylase: ubiF (CTU_12870).
Step 9: 3-Demethylubiquinol <=> Ubiquinol. S-Adenosyl-L-methionine + 3-Demethylubiquinol <=> S-Adenosyl-L-homocysteine + Ubiquinol (R12657, EC 2.1.1.64). Catalysed by 2-polyprenyl-6-hydroxyphenyl methylase / 3-demethylubiquinone-9 3-methyltransferase: ubiG.

[Lysine biosynthesis, DAP aminotransferase pathway, aspartate => lysine (module M00527, partly present)]
Step 1: L-Aspartate <=> 4-Phospho-L-aspartate. Reaction R00480 (lysC, thrA, metL), as in step 1 of module M00018.
Step 2: 4-Phospho-L-aspartate <=> L-Aspartate 4-semialdehyde. Reaction R02291 (asd), as in step 2 of module M00018.
Step 3: L-Aspartate 4-semialdehyde <=> (2S,4S)-4-Hydroxy-2,3,4,5-tetrahydrodipicolinate. L-Aspartate 4-semialdehyde + Pyruvate <=> (2S,4S)-4-Hydroxy-2,3,4,5-tetrahydrodipicolinate + H2O (R10147, EC 4.3.3.7). Catalysed by 4-hydroxy-tetrahydrodipicolinate synthase: dapA (CTU_30730), Ctu_1p00520.
Step 4: (2S,4S)-4-Hydroxy-2,3,4,5-tetrahydrodipicolinate <=> 2,3,4,5-Tetrahydrodipicolinate. 2,3,4,5-Tetrahydrodipicolinate + NAD+ + H2O <=> (2S,4S)-4-Hydroxy-2,3,4,5-tetrahydrodipicolinate + NADH + H+ (R04198, EC 1.17.1.8). Catalysed by 4-hydroxy-tetrahydrodipicolinate reductase: dapB (CTU_06680). Alternatively: 2,3,4,5-Tetrahydrodipicolinate + NADP+ + H2O <=> (2S,4S)-4-Hydroxy-2,3,4,5-tetrahydrodipicolinate + NADPH + H+ (R04199, EC 1.17.1.8). Catalysed by 4-hydroxy-tetrahydrodipicolinate reductase: dapB.
Step 5: 2,3,4,5-Tetrahydrodipicolinate <=> LL-2,6-Diaminoheptanedioate. Reaction R07613. No gene is listed for this step.
Step 6: LL-2,6-Diaminoheptanedioate <=> meso-2,6-Diaminoheptanedioate (R02735, EC 5.1.1.7). Catalysed by diaminopimelate epimerase: dapF (CTU_02410).
Step 7: meso-2,6-Diaminoheptanedioate <=> L-Lysine. meso-2,6-Diaminoheptanedioate <=> L-Lysine + CO2 (R00451, EC 4.1.1.20). Catalysed by diaminopimelate decarboxylase: lysA (CTU_33940).

[Ubiquinone biosynthesis, O2-independent, prokaryotes, chorismate (+ polyprenyl-PP) => ubiquinol (module M00989, partly present)]
Step 1: Chorismate <=> 4-Hydroxybenzoate. Reaction R01302. No gene is listed for this step.
Step 2: 4-Hydroxybenzoate + all-trans-Polyprenyl diphosphate <=> 4-Hydroxy-3-polyprenylbenzoate. Reaction R05000 (ubiA), as in step 2 of module M00117.
Step 3: 4-Hydroxy-3-polyprenylbenzoate <=> 2-Polyprenylphenol. Reaction R04985 (ubiD, ubiX, pad1), as in step 3 of module M00117.
Step 4: 2-Polyprenylphenol <=> 2-Polyprenyl-6-hydroxyphenol. 2-Polyprenylphenol + Prephenate + Acceptor <=> 2-Polyprenyl-6-hydroxyphenol + Phenylpyruvate + CO2 + Reduced acceptor (R13439, EC 1.97.1.15). Catalysed by 2-(all-trans-polyprenyl)phenol 6-hydroxylase (prephenate) UbiU: yhbU (CTU_04210); 2-(all-trans-polyprenyl)phenol 6-hydroxylase (prephenate) UbiV: yhbV (CTU_04200).
Step 5: 2-Polyprenyl-6-hydroxyphenol <=> 2-Polyprenyl-6-methoxyphenol. Reaction R08769 (ubiG), as in step 5 of module M00117.
Step 6: 2-Polyprenyl-6-methoxyphenol <=> 2-Methoxy-6-all-trans-polyprenyl-1,4-benzoquinol. 2-Polyprenyl-6-methoxyphenol + Prephenate + Acceptor <=> 2-Methoxy-6-all-trans-polyprenyl-1,4-benzoquinol + Phenylpyruvate + CO2 + Reduced acceptor (R13440, EC 1.97.1.15). Catalysed by 2-(all-trans-polyprenyl)phenol 6-hydroxylase (prephenate) UbiU: yhbU; 2-(all-trans-polyprenyl)phenol 6-hydroxylase (prephenate) UbiV: yhbV.
Step 7: 2-Methoxy-6-all-trans-polyprenyl-1,4-benzoquinol <=> 5-Methoxy-2-methyl-3-(all-trans-polyprenyl)benzene-1,4-diol. Reaction R09737 (ubiE), as in step 7 of module M00117.
Step 8: 5-Methoxy-2-methyl-3-(all-trans-polyprenyl)benzene-1,4-diol <=> 3-Demethylubiquinol. 5-Methoxy-2-methyl-3-(all-trans-polyprenyl)benzene-1,4-diol + Prephenate + Acceptor <=> 3-Demethylubiquinol + Phenylpyruvate + CO2 + Reduced acceptor (R13441, EC 1.97.1.15). Catalysed by 2-(all-trans-polyprenyl)phenol 6-hydroxylase (prephenate) UbiU: yhbU; 2-(all-trans-polyprenyl)phenol 6-hydroxylase (prephenate) UbiV: yhbV.
Step 9: 3-Demethylubiquinol <=> Ubiquinol. Reaction R12657 (ubiG), as in step 9 of module M00117.

[Tryptophan biosynthesis, chorismate => tryptophan (module M00023, partly present)]
Step 1: Chorismate <=> Anthranilate. Chorismate + Ammonia <=> Anthranilate + Pyruvate + H2O (R00985, EC 4.1.3.27). Catalysed by anthranilate synthase component I: trpE (CTU_23560). Alternatively: Chorismate + L-Glutamine <=> Anthranilate + Pyruvate + L-Glutamate (R00986, EC 4.1.3.27). Catalysed by anthranilate synthase component I: trpE.
Step 2: Anthranilate <=> N-(5-Phospho-D-ribosyl)anthranilate. N-(5-Phospho-D-ribosyl)anthranilate + Diphosphate <=> Anthranilate + 5-Phospho-alpha-D-ribose 1-diphosphate (R01073, EC 2.4.2.18). Catalysed by anthranilate phosphoribosyltransferase: trpD (CTU_23570).
Step 3: N-(5-Phospho-D-ribosyl)anthranilate <=> 1-(2-Carboxyphenylamino)-1-deoxy-D-ribulose 5-phosphate (R03509, EC 5.3.1.24). Catalysed by indole-3-glycerol phosphate synthase / phosphoribosylanthranilate isomerase: trpC (CTU_23580).
Step 4: 1-(2-Carboxyphenylamino)-1-deoxy-D-ribulose 5-phosphate <=> Indoleglycerol phosphate. 1-(2-Carboxyphenylamino)-1-deoxy-D-ribulose 5-phosphate <=> Indoleglycerol phosphate + CO2 + H2O (R03508, EC 4.1.1.48). Catalysed by indole-3-glycerol phosphate synthase / phosphoribosylanthranilate isomerase: trpC.
Step 5: Indoleglycerol phosphate <=> L-Tryptophan. L-Serine + Indoleglycerol phosphate <=> L-Tryptophan + D-Glyceraldehyde 3-phosphate + H2O (R02722, EC 4.2.1.20). Catalysed by tryptophan synthase alpha chain: trpA (CTU_23600); tryptophan synthase beta chain: trpB (CTU_23590).

[Ornithine-ammonia cycle (module M00978, partly present)]
Step 1: Ammonia <=> L-Glutamine. ATP + L-Glutamate + Ammonia <=> ADP + Orthophosphate + L-Glutamine (R00253, EC 6.3.1.2). Catalysed by glutamine synthetase: glnA (CTU_41840).
Step 2: L-Glutamine <=> Carbamoyl phosphate. 2 ATP + L-Glutamine + HCO3- + H2O <=> 2 ADP + Orthophosphate + L-Glutamate + Carbamoyl phosphate (R00575, EC 6.3.5.5). Catalysed by carbamoyl-phosphate synthase large subunit: carB (CTU_06710); carbamoyl-phosphate synthase small subunit: carA (CTU_06700).
Step 3: Carbamoyl phosphate <=> L-Citrulline. Carbamoyl phosphate + L-Ornithine <=> Orthophosphate + L-Citrulline (R01398, EC 2.1.3.3). Catalysed by ornithine carbamoyltransferase: arcB (CTU_04900), argF (CTU_04950).
Step 4: L-Citrulline <=> N-(L-Arginino)succinate. ATP + L-Citrulline + L-Aspartate <=> AMP + Diphosphate + N-(L-Arginino)succinate (R01954, EC 6.3.4.5). Catalysed by argininosuccinate synthase: argG (CTU_01940).
Step 5: N-(L-Arginino)succinate <=> L-Arginine. N-(L-Arginino)succinate <=> Fumarate + L-Arginine (R01086, EC 4.3.2.1). Catalysed by argininosuccinate lyase: argH (CTU_01950).
Step 6: L-Arginine <=> CO2 + Ammonia. Reaction R13308. No gene is listed for this step.

[dTDP-L-Rha biosynthesis, Glc-1P => dTDP-L-Rha (module M00793, partly present)]
Step 1: D-Glucose 1-phosphate <=> dTDP-glucose. dTTP + D-Glucose 1-phosphate <=> Diphosphate + dTDP-glucose (R02328, EC 2.7.7.24). Catalysed by glucose-1-phosphate thymidylyltransferase: rmlA2 (CTU_02250).
Step 2: dTDP-glucose <=> dTDP-4-oxo-6-deoxy-D-glucose. dTDP-glucose <=> dTDP-4-oxo-6-deoxy-D-glucose + H2O (R06513, EC 4.2.1.46). Catalysed by dTDP-glucose 4,6-dehydratase: rffG (CTU_02240).
Step 3: dTDP-4-oxo-6-deoxy-D-glucose <=> dTDP-4-dehydro-beta-L-rhamnose. Reaction R06514. No gene is listed for this step.
Step 4: dTDP-4-dehydro-beta-L-rhamnose <=> dTDP-L-rhamnose. Reaction R02777. No gene is listed for this step.

[Zeaxanthin biosynthesis, lycopene => beta-carotene => zeaxanthin (module M01045, partly present)]
Step 1: Lycopene <=> gamma-Carotene (R05341, EC 5.5.1.19). Catalysed by lycopene beta-cyclase: crtY (CTU_35420).
Step 2: gamma-Carotene <=> beta-Carotene (R03824, EC 5.5.1.19). Catalysed by lycopene beta-cyclase: crtY.
Step 3: beta-Carotene <=> beta-Cryptoxanthin. Reaction R07558. No gene is listed for this step.
Step 4: beta-Cryptoxanthin <=> Zeaxanthin. Reaction R07559. No gene is listed for this step.

[Further reactions]
- 3-Oxo-OPC8-CoA <=> OPC6-CoA. OPC6-CoA + Acetyl-CoA <=> CoA + 3-Oxo-OPC8-CoA (R07891, EC 2.3.1.16). Catalysed by acetyl-CoA acyltransferase: fadA (CTU_02760), fadI (CTU_29630).
- 3-Oxo-OPC6-CoA <=> OPC4-CoA. OPC4-CoA + Acetyl-CoA <=> CoA + 3-Oxo-OPC6-CoA (R07895, EC 2.3.1.16). Catalysed by acetyl-CoA acyltransferase: fadA, fadI.
- 3-Oxo-OPC4-CoA <=> (+)-7-Isojasmonic acid CoA. (+)-7-Isojasmonic acid CoA + Acetyl-CoA <=> CoA + 3-Oxo-OPC4-CoA (R07899, EC 2.3.1.16). Catalysed by acetyl-CoA acyltransferase: fadA, fadI.
- Acetyl-CoA <=> Acetoacetyl-CoA. 2 Acetyl-CoA <=> CoA + Acetoacetyl-CoA (R00238, EC 2.3.1.16, 2.3.1.9). Catalysed by acetyl-CoA C-acetyltransferase: yqeF (CTU_34080); acetyl-CoA acyltransferase: fadA, fadI.
- trans-Anhydromevalonate 5-phosphate <=> Isopentenyl phosphate. trans-Anhydromevalonate 5-phosphate <=> Isopentenyl phosphate + CO2 (R12895, EC 4.1.1.126). Catalysed by flavin prenyltransferase: ubiX, pad1.
- 2-Phosphoglycolate <=> Glycolate. 2-Phosphoglycolate + H2O <=> Glycolate + Orthophosphate (R01334, EC 3.1.3.18). Catalysed by phosphoglycolate phosphatase: CTU_38940.
- Hydrogen peroxide <=> Oxygen. 2 Hydrogen peroxide <=> Oxygen + 2 H2O (R00009, EC 1.11.1.6). Catalysed by catalase: srpA (CTU_15440), katE (CTU_18270).
- Glycine <=> L-Serine. 5,10-Methylenetetrahydrofolate + Glycine + H2O <=> Tetrahydrofolate + L-Serine (R00945, EC 2.1.2.1). Catalysed by glycine hydroxymethyltransferase: glyA (CTU_31400).
- Hydroxypyruvate <=> D-Glycerate. D-Glycerate + NAD+ <=> Hydroxypyruvate + NADH + H+ (R01388, EC 1.1.1.81). Catalysed by glyoxylate/hydroxypyruvate/2-ketogluconate reductase: ghrB (CTU_40610); glyoxylate/hydroxypyruvate reductase: ghrA (CTU_16120).
- Hydroxypyruvate <=> D-Glycerate. D-Glycerate + NADP+ <=> Hydroxypyruvate + NADPH + H+ (R01392, EC 1.1.1.79, 1.1.1.81). Catalysed by glyoxylate/hydroxypyruvate/2-ketogluconate reductase: ghrB; glyoxylate/hydroxypyruvate reductase: ghrA.
- Glycine <=> Ammonia. Glycine + Tetrahydrofolate + NAD+ <=> 5,10-Methylenetetrahydrofolate + Ammonia + CO2 + NADH + H+ (R01221, EC 1.4.1.27). Catalysed by glycine cleavage system P protein (glycine dehydrogenase): gcvP (CTU_34520); dihydrolipoyl dehydrogenase: lpdA (CTU_07510); glycine cleavage system T protein (aminomethyltransferase): gcvT (CTU_34540); glycine cleavage system H protein: gcvH (CTU_34530).
- 3,4-Dihydroxy-L-phenylalanine <=> 4,5-seco-Dopa. 3,4-Dihydroxy-L-phenylalanine + Oxygen <=> 4,5-seco-Dopa (R08836, EC 1.13.11.-). Catalysed by 4,5-DOPA dioxygenase extradiol: ygiD (CTU_35160).
- D-Fructose 6-phosphate <=> D-Mannose 6-phosphate. D-Mannose 6-phosphate <=> D-Fructose 6-phosphate (R00772, EC 5.3.1.8). Catalysed by mannose-6-phosphate isomerase: manA (CTU_20190), CTU_22790.
- D-Mannose 6-phosphate <=> D-Mannose 1-phosphate (R01818, EC 5.4.2.8). Catalysed by phosphomannomutase: manB (CTU_27450).
- D-Mannose 1-phosphate <=> GDP-mannose. GTP + D-Mannose 1-phosphate <=> Diphosphate + GDP-mannose (R00885, EC 2.7.7.13). Catalysed by mannose-1-phosphate guanylyltransferase: manC1 (CTU_27460).
- Anthraniloyl-CoA <=> 2-Methylquinolin-4-ol. Anthraniloyl-CoA + 2 Malonyl-CoA <=> 2-Methylquinolin-4-ol + 3 CO2 + 3 CoA (R12049, EC 2.3.1.-). Catalysed by acyl carrier protein: acpP (CTU_16730), CTU_39910, acpP2 (CTU_39920).
- Indoleglycerol phosphate <=> Indole. Indoleglycerol phosphate <=> Indole + D-Glyceraldehyde 3-phosphate (R02340, EC 4.2.1.20). Catalysed by tryptophan synthase alpha chain: trpA; tryptophan synthase beta chain: trpB.
- L-Methionine <=> S-Adenosyl-L-methionine. Orthophosphate + Diphosphate + S-Adenosyl-L-methionine <=> ATP + L-Methionine + H2O (R00177, EC 2.5.1.6). Catalysed by S-adenosylmethionine synthetase: metK (CTU_34770).
- delta-Carotene <=> alpha-Carotene (R06962, EC 5.5.1.19). Catalysed by lycopene beta-cyclase: crtY.
- Prephenate <=> L-Arogenate. Oxaloacetate + L-Arogenate <=> L-Aspartate + Prephenate (R01731, EC 2.6.1.57). Catalysed by aromatic-amino-acid transaminase: tyrB.
- L-Arogenate <=> L-Phenylalanine. L-Arogenate <=> L-Phenylalanine + H2O + CO2 (R00691, EC 4.2.1.51). Catalysed by chorismate mutase / prephenate dehydratase: pheA.
- L-Lysine <=> Cadaverine. L-Lysine <=> Cadaverine + CO2 (R00462, EC 4.1.1.18). Catalysed by lysine decarboxylase: ldcC (CTU_08150).
- L-Glutamate + L-Cysteine => gamma-L-Glutamyl-L-cysteine. ATP + L-Glutamate + L-Cysteine <=> ADP + Orthophosphate + gamma-L-Glutamyl-L-cysteine (R00894, EC 6.3.2.2). Catalysed by glutamate---cysteine ligase: gshA (CTU_32880).
- trans,trans-Farnesyl diphosphate <=> di-trans,poly-cis-Undecaprenyl diphosphate. trans,trans-Farnesyl diphosphate + 8 Isopentenyl diphosphate <=> di-trans,poly-cis-Undecaprenyl diphosphate + 8 Diphosphate (R06447, EC 2.5.1.31). Catalysed by undecaprenyl diphosphate synthase: uppS (CTU_08020).
- trans,trans-Farnesyl diphosphate <=> all-trans-Octaprenyl diphosphate. trans,trans-Farnesyl diphosphate + 5 Isopentenyl diphosphate <=> all-trans-Octaprenyl diphosphate + 5 Diphosphate (R09248, EC 2.5.1.90). Catalysed by octaprenyl-diphosphate synthase: ispB (CTU_03920).
- Acyl-carrier protein + Malonyl-CoA <=> Malonyl-[acyl-carrier protein]. Malonyl-CoA + Acyl-carrier protein <=> CoA + Malonyl-[acyl-carrier protein] (R01626, EC 2.3.1.39). Catalysed by [acyl-carrier-protein] S-malonyltransferase: fabD (CTU_16710).
- Acetyl-CoA <=> Malonyl-CoA. ATP + Acetyl-CoA + HCO3- <=> ADP + Orthophosphate + Malonyl-CoA (R00742, EC 6.4.1.2). Catalysed by acetyl-CoA carboxylase, biotin carboxylase subunit: accC (CTU_03320); acetyl-CoA carboxylase carboxyl transferase subunit alpha: accA (CTU_08130); acetyl-CoA carboxylase carboxyl transferase subunit beta: accD (CTU_29440); acetyl-CoA carboxylase biotin carboxyl carrier protein: accB (CTU_03330).
- Acetate <=> Acetyl-CoA. ATP + Acetate + CoA <=> AMP + Diphosphate + Acetyl-CoA (R00235, EC 6.2.1.1). Catalysed by acetyl-CoA synthetase: acs (CTU_37380).
- Propanoyl-CoA + Acetyl-CoA <=> 2-Methylacetoacetyl-CoA. Propanoyl-CoA + Acetyl-CoA <=> CoA + 2-Methylacetoacetyl-CoA (R00927, EC 2.3.1.16). Catalysed by acetyl-CoA acyltransferase: fadA, fadI.
- cis-beta-D-Glucosyl-2-hydroxycinnamate <=> cis-2-Hydroxycinnamate. cis-beta-D-Glucosyl-2-hydroxycinnamate + H2O <=> cis-2-Hydroxycinnamate + D-Glucose (R04998, EC 3.2.1.21). Catalysed by beta-glucosidase: bglX (CTU_28010).
- Acetaldehyde <=> Acetate. Acetaldehyde + NADP+ + H2O <=> Acetate + NADPH + H+ (R00711, EC 1.2.1.-). Catalysed by aldehyde dehydrogenase: aldA (CTU_22770).
- Malonyl-CoA <=> Dodecanoyl-[acyl-carrier protein]. Malonyl-CoA + Acetyl-CoA <=> Dodecanoyl-[acyl-carrier protein] (R11671). Catalysed by 3-oxoacyl-[acyl-carrier protein] reductase: fabG (CTU_16720), CTU_26310, CTU_26320, fabG (CTU_40030); enoyl-[acyl-carrier protein] reductase I: fabI (CTU_23270); [acyl-carrier-protein] S-malonyltransferase: fabD.
- L-Aspartate <=> Oxaloacetate. L-Aspartate + 2-Oxoglutarate <=> Oxaloacetate + L-Glutamate (R00355, EC 2.6.1.1). Catalysed by aspartate aminotransferase: aspC.
- Oxaloacetate <=> Phosphoenolpyruvate. ATP + Oxaloacetate <=> ADP + Phosphoenolpyruvate + CO2 (R00341, EC 4.1.1.49). Catalysed by phosphoenolpyruvate carboxykinase (ATP): pckA (CTU_39120).
- Pyruvate <=> Phosphoenolpyruvate. ATP + Pyruvate + H2O <=> AMP + Phosphoenolpyruvate + Orthophosphate (R00199, EC 2.7.9.2). Catalysed by pyruvate, water dikinase: ppsA (CTU_18640).
- Pyruvate <=> Phosphoenolpyruvate. ATP + Pyruvate <=> ADP + Phosphoenolpyruvate (R00200, EC 2.7.1.40). Catalysed by pyruvate kinase: pykF (CTU_18790), pykA (CTU_25370).
- Pyruvate <=> Acetyl-CoA. Pyruvate + CoA + NAD+ <=> Acetyl-CoA + CO2 + NADH + H+ (R00209, EC 1.2.1.104). Catalysed by pyruvate dehydrogenase E1 component: aceE (CTU_07490); dihydrolipoyl dehydrogenase: lpdA; pyruvate dehydrogenase E2 component (dihydrolipoyllysine-residue acetyltransferase): aceF (CTU_07500).
- Pyruvate <=> Acetyl-CoA. 2 Reduced ferredoxin + Acetyl-CoA + CO2 + 2 H+ <=> 2 Oxidized ferredoxin + Pyruvate + CoA (R01196, EC 1.2.7.1). Catalysed by pyruvate-ferredoxin/flavodoxin oxidoreductase: ydbK (CTU_22730).
- 4-Coumarate <=> 4-Hydroxystyrene. 4-Coumarate <=> 4-Hydroxystyrene + CO2 (R02952, EC 4.1.1.102). Catalysed by flavin prenyltransferase: ubiX, pad1.
- Sinapyl alcohol <=> Syringyl lignin (R03919, EC 1.11.1.21). Catalysed by catalase-peroxidase: katG (CTU_34980).
- L-Tyrosine <=> 3-(4-Hydroxyphenyl)pyruvate. L-Tyrosine + 2-Oxoglutarate <=> 3-(4-Hydroxyphenyl)pyruvate + L-Glutamate (R00734, EC 2.6.1.1, 2.6.1.57, 2.6.1.9). Catalysed by aspartate aminotransferase: aspC; histidinol-phosphate aminotransferase: hisC; aromatic-amino-acid transaminase: tyrB.
- Coniferyl alcohol <=> Guaiacyl lignin (R02596, EC 1.11.1.21). Catalysed by catalase-peroxidase: katG.
- 4-Coumaryl alcohol <=> p-Hydroxyphenyl lignin (R04007, EC 1.11.1.21). Catalysed by catalase-peroxidase: katG.
- all-trans-Neurosporene <=> beta-Zeacarotene (R04801, EC 5.5.1.19). Catalysed by lycopene beta-cyclase: crtY.
- Dimethylallyl diphosphate <=> tRNA containing 6-isopentenyladenosine. Dimethylallyl diphosphate + tRNA adenine <=> Diphosphate + tRNA containing 6-isopentenyladenosine (R01122, EC 2.5.1.75). Catalysed by tRNA dimethylallyltransferase: miaA (CTU_36890).
- Dimethylallyl diphosphate <=> 1-Hydroxy-2-methyl-2-butenyl 4-diphosphate. Dimethylallyl diphosphate + 2 Oxidized ferredoxin + H2O <=> 1-Hydroxy-2-methyl-2-butenyl 4-diphosphate + 2 Reduced ferredoxin + 2 H+ (R08210, EC 1.17.7.4). Catalysed by 4-hydroxy-3-methylbut-2-en-1-yl diphosphate reductase: ispH.
- Menaquinone <=> Menaquinol. Menaquinone + H+ + NADH <=> Menaquinol + NAD+ (R02964, EC 1.6.5.2). Catalysed by NAD(P)H dehydrogenase (quinone): CTU_24360; NAD(P)H dehydrogenase (quinone): wrbA (CTU_15840); NAD(P)H dehydrogenase (quinone): ytfG (CTU_36560).
- Isochorismate <=> (2S,3S)-2,3-Dihydro-2,3-dihydroxybenzoate. Isochorismate + H2O <=> (2S,3S)-2,3-Dihydro-2,3-dihydroxybenzoate + Pyruvate (R03037, EC 3.3.2.1). Catalysed by bifunctional isochorismate lyase / aryl carrier protein: entB (CTU_30450).
- (2S,3S)-2,3-Dihydro-2,3-dihydroxybenzoate <=> 2,3-Dihydroxybenzoate. (2S,3S)-2,3-Dihydro-2,3-dihydroxybenzoate + NAD+ <=> 2,3-Dihydroxybenzoate + NADH + H+ (R01505, EC 1.3.1.28). Catalysed by 2,3-dihydro-2,3-dihydroxybenzoate dehydrogenase: entA (CTU_30440).
- 2,3-Dihydroxybenzoate <=> Enterochelin. 6 ATP + 3 2,3-Dihydroxybenzoate + 3 L-Serine <=> Enterochelin + 6 AMP + 6 Diphosphate (R07644, EC 6.3.2.14). Catalysed by bifunctional isochorismate lyase / aryl carrier protein: entB; enterobactin synthetase component D / holo-[acyl-carrier protein] synthase: entD (CTU_12310); 2,3-dihydroxybenzoate---[aryl-carrier protein] ligase: entE (CTU_30460); L-serine---[L-seryl-carrier protein] ligase: entF (CTU_12350).
- Phylloquinol <=> Phylloquinone. Phylloquinone + NADH + H+ <=> Phylloquinol + NAD+ (R03816, EC 1.6.5.2). Catalysed by NAD(P)H dehydrogenase (quinone): CTU_24360; NAD(P)H dehydrogenase (quinone): wrbA; NAD(P)H dehydrogenase (quinone): ytfG.
- (S)-2-Acetolactate <=> (R)-Acetoin. (S)-2-Acetolactate <=> (R)-Acetoin + CO2 (R02948, EC 4.1.1.5). Catalysed by acetolactate decarboxylase: budA (CTU_29880).
- Diacetyl <=> (S)-Acetoin. Diacetyl + NADH + H+ <=> (S)-Acetoin + NAD+ (R09078, EC 1.1.1.304). Catalysed by meso-butanediol dehydrogenase / (S,S)-butanediol dehydrogenase / diacetyl reductase: budC (CTU_29850); meso-butanediol dehydrogenase / (S,S)-butanediol dehydrogenase / diacetyl reductase: CTU_21210.
- L-Valine <=> 3-Methyl-2-oxobutanoic acid. L-Valine + Pyruvate <=> 3-Methyl-2-oxobutanoic acid + L-Alanine (R01215, EC 2.6.1.66). Catalysed by valine--pyruvate aminotransferase: avtA (CTU_40810); alanine-synthesizing transaminase: yfbQ (CTU_29160).
- 2-Oxoglutarate <=> Succinyl-CoA. 2-Oxoglutarate + CoA + NAD+ <=> Succinyl-CoA + CO2 + NADH + H+ (R08549, EC 1.2.1.105). Catalysed by 2-oxoglutarate dehydrogenase E1 component: sucA (CTU_13320); dihydrolipoyl dehydrogenase: lpdA; 2-oxoglutarate dehydrogenase E2 component (dihydrolipoamide succinyltransferase): sucB (CTU_13330).
- L-Glutamate <=> 2-Oxoglutarate. 2 L-Glutamate + NADP+ <=> L-Glutamine + 2-Oxoglutarate + NADPH + H+ (R00114, EC 1.4.1.13). Catalysed by glutamate synthase (NADPH) large chain: gltB (CTU_03670); glutamate synthase (NADPH) small chain: gltD (CTU_03660).
- L-Glutamate <=> L-Glutamyl 5-phosphate. ATP + L-Glutamate <=> ADP + L-Glutamyl 5-phosphate (R00239, EC 2.7.2.11). Catalysed by glutamate 5-kinase: proB (CTU_08540).
- L-Glutamate <=> N-Acetyl-L-glutamate. Acetyl-CoA + L-Glutamate <=> CoA + N-Acetyl-L-glutamate (R00259, EC 2.3.1.1). Catalysed by amino-acid N-acetyltransferase: argA (CTU_33670).
- N-Acetyl-L-glutamate <=> N-Acetyl-L-glutamate 5-phosphate. ATP + N-Acetyl-L-glutamate <=> ADP + N-Acetyl-L-glutamate 5-phosphate (R02649, EC 2.7.2.8). Catalysed by acetylglutamate kinase: argB (CTU_01930).
- Uroporphyrinogen I <=> Coproporphyrinogen I. Uroporphyrinogen I <=> Coproporphyrinogen I + 4 CO2 (R04972, EC 4.1.1.37). Catalysed by uroporphyrinogen decarboxylase: hemE.
- Heme <=> Heme O. Heme + H2O + trans,trans-Farnesyl diphosphate <=> Heme O + Diphosphate (R07411, EC 2.5.1.141). Catalysed by heme o synthase: cyoE (CTU_10040).
- 3-Phospho-D-glycerate <=> 3-Phospho-D-glyceroyl phosphate. ATP + 3-Phospho-D-glycerate <=> ADP + 3-Phospho-D-glyceroyl phosphate (R01512, EC 2.7.2.3). Catalysed by phosphoglycerate kinase: pgk (CTU_34690).
- 3-Phospho-D-glycerate <=> 3-Phosphonooxypyruvate. 3-Phospho-D-glycerate + NAD+ <=> 3-Phosphonooxypyruvate + NADH + H+ (R01513, EC 1.1.1.95). Catalysed by D-3-phosphoglycerate dehydrogenase / 2-oxoglutarate reductase: serA (CTU_34620).
- L-Serine <=> Pyruvate. L-Serine <=> Pyruvate + Ammonia (R00220, EC 4.3.1.17, 4.3.1.19). Catalysed by L-serine dehydratase: sdaA (CTU_24970), sdaB (CTU_33550); threonine dehydratase: ilvA (CTU_02110).
- L-Serine <=> O-Phospho-L-serine. O-Phospho-L-serine + H2O <=> L-Serine + Orthophosphate (R00582, EC 3.1.3.3). Catalysed by phosphoserine phosphatase: serB (CTU_06020).
- O-Phospho-L-serine <=> 3-Phosphonooxypyruvate. O-Phospho-L-serine + 2-Oxoglutarate <=> 3-Phosphonooxypyruvate + L-Glutamate (R04173, EC 2.6.1.52). Catalysed by phosphoserine aminotransferase: serC (CTU_15130).
- L-Serine <=> L-Cysteine. L-Serine + Hydrogen sulfide <=> L-Cysteine + H2O (R00891, EC 4.2.1.22). Catalysed by cystathionine beta-synthase: CTU_11050.
- L-Serine <=> L-Cystathionine. L-Serine + L-Homocysteine <=> L-Cystathionine + H2O (R01290, EC 4.2.1.22). Catalysed by cystathionine beta-synthase: CTU_11050.
- L-Cystathionine <=> L-Cysteine. L-Cystathionine + H2O <=> L-Cysteine + Ammonia + 2-Oxobutanoate (R01001, EC 4.4.1.1). Catalysed by cystathionine gamma-lyase: metC (CTU_11060).
- L-Cystathionine <=> L-Homocysteine. L-Cystathionine + H2O <=> L-Homocysteine + Ammonia + Pyruvate (R01286, EC 4.4.1.13). Catalysed by cysteine-S-conjugate beta-lyase: metC (CTU_35990); cysteine-S-conjugate beta-lyase: malY (CTU_20140), CTU_25600.
- L-Homocysteine <=> L-Methionine. 5-Methyltetrahydrofolate + L-Homocysteine <=> Tetrahydrofolate + L-Methionine (R00946, EC 2.1.1.13). Catalysed by 5-methyltetrahydrofolate--homocysteine methyltransferase: metH (CTU_38000).
- 2-(2'-Methylthio)ethylmalic acid <=> 3-(2'-Methylthio)ethylmalic acid (R08620, EC 4.2.1.170). Catalysed by 3-isopropylmalate/(R)-2-methylmalate dehydratase large subunit: leuC.
- 2-Oxo-5-methylthiopentanoic acid <=> Homomethionine. 2-Oxo-5-methylthiopentanoic acid + L-Amino acid <=> Homomethionine + 2-Oxo acid (R08622, EC 2.6.1.-). Catalysed by branched-chain amino acid aminotransferase: ilvE.
- L-Homocysteine <=> L-Methionine. 5-Methyltetrahydropteroyltri-L-glutamate + L-Homocysteine <=> Tetrahydropteroyltri-L-glutamate + L-Methionine (R04405, EC 2.1.1.14). Catalysed by 5-methyltetrahydropteroyltriglutamate--homocysteine methyltransferase: metE (CTU_02600).
- L-Homocysteine <=> L-Methionine. S-Methyl-L-methionine + L-Homocysteine <=> 2 L-Methionine (R11063, EC 2.1.1.10). Catalysed by homocysteine S-methyltransferase: mmuM (CTU_09370).
- D-Glycerate <=> 2-Phospho-D-glycerate. D-Glycerate + ATP <=> 2-Phospho-D-glycerate + ADP (R08572, EC 2.7.1.165). Catalysed by glycerate 2-kinase: glxK (CTU_10840).
- 2-Phospho-D-glycerate <=> Phosphoenolpyruvate. 2-Phospho-D-glycerate <=> Phosphoenolpyruvate + H2O (R00658, EC 4.2.1.11). Catalysed by enolase 1/2/3: eno (CTU_33400).
- 2-Phospho-D-glycerate <=> 3-Phospho-D-glycerate (R01518, EC 5.4.2.11, 5.4.2.12). Catalysed by 2,3-bisphosphoglycerate-dependent phosphoglycerate mutase: gpmA (CTU_13550); 2,3-bisphosphoglycerate-independent phosphoglycerate mutase: gpmI (CTU_41210); 2,3-bisphosphoglycerate-dependent phosphoglycerate mutase: gpmB (CTU_06210).
- Ammonia <=> Carbamoyl phosphate. ATP + Ammonia + HCO3- <=> ADP + Carbamoyl phosphate + H2O (R00150, EC 2.7.2.2). Catalysed by carbamate kinase: arcC (CTU_04910).
- Ammonia <=> L-Glutamine. L-Glutamine + H2O <=> L-Glutamate + Ammonia (R00256, EC 3.5.1.2, 6.3.5.5). Catalysed by glutaminase: glsA (CTU_21640); carbamoyl-phosphate synthase large subunit: carB; carbamoyl-phosphate synthase small subunit: carA.
- L-Proline <=> (S)-1-Pyrroline-5-carboxylate. L-Proline + NAD+ <=> (S)-1-Pyrroline-5-carboxylate + NADH + H+ (R01248, EC 1.5.1.2). Catalysed by pyrroline-5-carboxylate reductase: proC (CTU_09600).
- L-Proline <=> (S)-1-Pyrroline-5-carboxylate. L-Proline + NADP+ <=> (S)-1-Pyrroline-5-carboxylate + NADPH + H+ (R01251, EC 1.5.1.2). Catalysed by pyrroline-5-carboxylate reductase: proC.
- L-Proline <=> (S)-1-Pyrroline-5-carboxylate. L-Proline + Quinone <=> (S)-1-Pyrroline-5-carboxylate + Hydroquinone (R01253, EC 1.5.5.2). Catalysed by RHH-type transcriptional regulator, proline utilization regulon repressor / proline dehydrogenase / delta 1-pyrroline-5-carboxylate dehydrogenase: putA (CTU_15970).
- ATP + Glycerol <=> ADP + sn-Glycerol 3-phosphate (R00847, EC 2.7.1.30). Catalysed by glycerol kinase: glpK (CTU_01680).
- Links Glycerol and Glycerone. Glycerol + NAD+ <=> Glycerone + NADH + H+ (R01034, EC 1.1.1.6). Catalysed by glycerol dehydrogenase: gldA (CTU_05350).
- ATP + Glycerone <=> ADP + Glycerone phosphate (R01011, EC 2.7.1.29). Catalysed by glycerone kinase: dhaK (CTU_05070).
- Phosphatidate <=> CDP-diacylglycerol. CDP-diacylglycerol + H2O <=> CMP + Phosphatidate (R01797, EC 3.6.1.26). Catalysed by CDP-diacylglycerol pyrophosphatase: cdh (CTU_41080).
- CDP-diacylglycerol <=> Phosphatidylserine. CDP-diacylglycerol + L-Serine <=> CMP + Phosphatidylserine (R01800, EC 2.7.8.8). Catalysed by CDP-diacylglycerol---serine O-phosphatidyltransferase: pssA (CTU_31740).
- Phosphatidylserine <=> Phosphatidylethanolamine. Phosphatidylserine <=> Phosphatidylethanolamine + CO2 (R02055, EC 4.1.1.65). Catalysed by phosphatidylserine decarboxylase: psd (CTU_36980).
- Phosphatidylethanolamine <=> Phosphatidate. Phosphatidylethanolamine + H2O <=> Ethanolamine + Phosphatidate (R02051, EC 3.1.4.4). Catalysed by phospholipase D1/2: CTU_19640.
- Phosphatidate <=> CDP-diacylglycerol. CTP + Phosphatidate <=> Diphosphate + CDP-diacylglycerol (R01799, EC 2.7.7.41). Catalysed by phosphatidate cytidylyltransferase: cdsA (CTU_08030).
- Phosphatidylcholine <=> Phosphatidate. Phosphatidylcholine + H2O <=> Phosphatidate + Choline (R01310, EC 3.1.4.4). Catalysed by phospholipase D1/2: CTU_19640.
- Phosphatidate <=> 1-Acyl-sn-glycerol 3-phosphate. Phosphatidate + CoA <=> 1-Acyl-sn-glycerol 3-phosphate + Acyl-CoA (R02241, EC 2.3.1.51). Catalysed by 1-acyl-sn-glycerol-3-phosphate acyltransferase: plsC (CTU_34940).
